Pyrimidine catabolism in Providencia alcalifaciens RIMD 1656011
Subsystem of AGORA2 Providencia alcalifaciens RIMD 1656011, a genome-scale metabolic model of Providencia alcalifaciens RIMD 1656011, version 2.01. It holds 13 reactions and 10 genes.
Reactions are grouped by the subsystem they have in other AGORA2 strains.

reaction | equation | compartment | EC | gene rule | PMID
ATP:2-deoxy-5-hydroxymethylcytidine-5-diphosphate phosphotransferase | 2-Deoxy-5-hydroxymethylcytidine-5-diphosphate + ATP ⇌ 2-Deoxy-5-hydroxymethylcytidine-5-triphosphate + ADP | cytoplasm | - | HMPREF1565_RS09450 | -
Cytosine Deaminase | cytosine + H2O + H+ → Ammonium + uracil | cytoplasm | 3.5.4.1 | HMPREF1565_RS01660 | -
Pyrimidine-Nucleoside Phosphorylase (Uracil) | phosphate + Uridine ⇌ alpha-D-Ribose 1-phosphate + uracil | cytoplasm | 2.4.2.2, 2.4.2.3 | HMPREF1565_RS00105 | -
DUTP Diphosphatase | dUTP + H2O → dUMP + H+ + Diphosphate | cytoplasm | 3.6.1.-, 3.6.1.23, 3.6.1.9 | HMPREF1565_RS02575 | -
5-Nucleotidase (dUMP) | dUMP + H2O → Deoxyuridine + phosphate | cytoplasm | 3.1.3.5, 3.1.3.89 | HMPREF1565_RS12970 or HMPREF1565_RS11375 or HMPREF1565_RS11870 or HMPREF1565_RS11870 or HMPREF1565_RS13535 | -
5-Methylcytosine aminohydrolase | 5-Methylcytosine + H2O + H+ → Ammonium + Thymine | cytoplasm | 3.5.4.1 | HMPREF1565_RS01660 | -
Thymidine Phosphorylase | phosphate + Thymidine ⇌ 2-Deoxy-D-ribose 1-phosphate + Thymine | cytoplasm | 2.4.2.2, 2.4.2.4 | HMPREF1565_RS09135 | -
5-Nucleotidase (UMP) | H2O + UMP → phosphate + Uridine | cytoplasm | 3.1.3.5 | HMPREF1565_RS12970 or HMPREF1565_RS11375 or HMPREF1565_RS11870 or HMPREF1565_RS13535 | -
5-Nucleotidase (dCMP) | dCMP + H2O → Deoxycytidine + phosphate | cytoplasm | 3.1.3.5, 3.1.3.89 | HMPREF1565_RS11375 or HMPREF1565_RS12970 or HMPREF1565_RS11870 or HMPREF1565_RS13535 | -
Deoxycytidine Deaminase | Deoxycytidine + H2O + H+ → Deoxyuridine + Ammonium | cytoplasm | 3.5.4.5 | HMPREF1565_RS04710 | -
5-Nucleotidase (CMP) | CMP + H2O → Cytidine + phosphate | cytoplasm | 3.1.3.5, 3.1.3.91 | HMPREF1565_RS12970 or HMPREF1565_RS11375 or HMPREF1565_RS11870 or HMPREF1565_RS13535 | -
Cytidine Deaminase | Cytidine + H2O + H+ → Ammonium + Uridine | cytoplasm | 3.5.4.5 | HMPREF1565_RS04710 | -
5-Nucleotidase (dTMP) | dTMP + H2O → phosphate + Thymidine | cytoplasm | 3.1.3.35, 3.1.3.5, 3.1.3.89 | HMPREF1565_RS12970 or HMPREF1565_RS11375 or HMPREF1565_RS11870 or HMPREF1565_RS13535 | -

Genes: HMPREF1565_RS09450, HMPREF1565_RS01660, HMPREF1565_RS04710, HMPREF1565_RS02575, HMPREF1565_RS12970, HMPREF1565_RS11375, HMPREF1565_RS11870, HMPREF1565_RS13535, HMPREF1565_RS00105, HMPREF1565_RS09135